Hyaluronan Metabolism in Homo sapiens
Subsystem of tissueModel_scramble (opencobra/cobratoolbox), a genome-scale metabolic model of Homo sapiens. It holds 5 reactions and 6 genes.

1. Beta-glucuronidase, lysosomal
   H2O + Hyaluronan -> D-Glucuronate + Hyaluronan degradation product 1  (lysosome)
   Genes: GUSB

2. Beta-N-acetylhexosaminidase, lysosomal
   H2O + Hyaluronan degradation product 1 -> N-Acetyl-D-glucosamine + Hyaluronan biosynthesis, precursor 1  (lysosome)
   Genes: (HEXA and HEXB) or (HEXA) or (HEXB)

3. Beta-glucuronidase, lysosomal
   2 H2O + Hyaluronan biosynthesis, precursor 1 -> N-Acetyl-D-glucosamine + D-Glucuronate  (lysosome)
   Genes: GUSB

4. Hyaluronan synthase
   UDP-N-acetyl-D-glucosamine [cytosol] + UDP-D-glucuronate [cytosol] -> 2 H+ [cytosol] + Hyaluronan biosynthesis, precursor 1 [extracellular space] + 2 UDP C9H11N2O12P2 [cytosol]
   Genes: (HAS3) or (HAS1) or (HAS3) or (HAS2)

5. Hyaluronan synthase
   Hyaluronan biosynthesis, precursor 1 [extracellular space] + UDP-N-acetyl-D-glucosamine [cytosol] + UDP-D-glucuronate [cytosol] -> 2 H+ [cytosol] + Hyaluronan [extracellular space] + 2 UDP C9H11N2O12P2 [cytosol]
   Genes: (HAS3) or (HAS1) or (HAS3) or (HAS2)

Genes: GUSB, HAS3, HAS1, HAS2, HEXA, HEXB